One subsystem of myb71 (jotech/gapseq), a genome-scale metabolic model of an organism or community that the file does not name: 4 reactions and 2 genes.

- H2O + L-Glutamine => NH3 + L-Glutamate in the cytosol. L-Glutamine amidohydrolase (EC 3.5.1.38, 3.5.1.2), encoded by MYb71_1_2628.
- H2O + L-Asparagine => NH3 + L-Aspartate in the cytosol. L-Asparagine amidohydrolase (EC 3.5.1.38, 3.5.1.2), encoded by MYb71_1_2628.
- L-Aspartate => NH3 + Fumarate in the cytosol. L-Aspartate ammonia-lyase (EC 3.5.1.38, 3.5.1.2), encoded by MYb71_1_2628 or MYb71_2_1716.
- H2O + D-Glutamine => NH3 + D-Glutamate in the cytosol. D-Glutamine amidohydrolase (EC 3.5.1.38, 3.5.1.2), encoded by MYb71_1_2628.

Genes: MYb71_1_2628, MYb71_2_1716

Subsystem: L-asparagine degradation I